One subsystem of 226185.9 (emmamglass/PATHGENN), a genome-scale metabolic model of Enterococcus faecalis V583: 4 reactions and 2 genes.
The model file names no subsystems; reactions are grouped by the subsystem or pathway that their identifiers have in BiGG, VMH, KEGG or MetaCyc, so a group may be only a fragment of its pathway.
Identifiers like efa:EF0521 are KEGG genes, often of other species, which seem to stand in for this genome's matching genes.

- Glycochenodeoxycholate + H2O <=> Chenodiol + Glycine in the cytosol. Glycochenodeoxycholate amidohydrolase (EC 3.5.1.24), encoded by efa:EF0521 or fva:FV113G1_28320.
- Glycocholate + H2O <=> Cholate + Glycine in the cytosol. Glycocholate amidohydrolase (EC 3.5.1.24), encoded by efa:EF0521 or fva:FV113G1_28320.
- Taurocholate + H2O <=> Taurine + Cholate in the cytosol. Taurocholate amidohydrolase (EC 3.5.1.24), encoded by efa:EF0521 or fva:FV113G1_28320.
- Taurochenodeoxycholate + H2O <=> Taurine + Chenodiol in the cytosol. chenodeoxycholoyltaurine amidohydrolase (EC 3.5.1.24, 3.5.1.74), encoded by efa:EF0521 or fva:FV113G1_28320.

Subsystem: Primary bile acid biosynthesis